De Novo Triacylglycerol Biosynthesis TG(20:3(8Z,11Z,14Z)/22:0/22:5(4Z,7Z,10Z,13Z,16Z)) (SMP0092020, PW093041)

Organism: Rattus norvegicus
Category: Metabolic

Description:
A triglyceride (TG, triacylglycerol, TAG, or triacylglyceride) is an ester derived from glycerol and three fatty acids. Triglycerides are the main constituents of body fat in humans and other animals, as well as vegetable fat. They are also present in the blood to enable the bidirectional transference of adipose fat and blood glucose from the liver, and are a major component of human skin oils (Wikipedia). De novo biosynthesis of triglycerides is also known as the phosphatidic acid pathway, and it is mainly associated with the liver and adipose tissue. All membrane-localized enzymes are coloured dark green in the image. First, dihydroxyacetone phosphate (or glycerone phosphate) from glycolysis is used by the cytosolic enzyme glycerol-3-phosphate dehydrogenase [NAD(+)] to synthesize sn-glycerol 3-phosphate. Second, the mitochondrial outer membrane enzyme glycerol-3-phosphate acyltransferase esterifies an acyl-group to the sn-1 position of sn-glycerol 3-phosphate to form 1-acyl-sn-glycerol 3-phosphate (lysophosphatidic acid or LPA). The next three steps are localized to the endoplasmic reticulum membrane. The enzyme 1-acyl-sn-glycerol-3-phosphate acyltransferase converts LPA into phosphatidic acid (1,2-diacyl-sn-glycerol 3-phosphate) by esterifying an acyl-group to the sn-2 position of the glycerol backbone. Next, magnesium-dependent phosphatidate phosphatase catalyzes the conversion of phosphatidic acid into diacylglycerol. Last, the enzyme diacylglycerol O-acyltransferase synthesizes triacylglycerol from diacylglycerol and a fatty acyl-CoA.

Proteins:
Glycerol-3-phosphate dehydrogenase [NAD(+)] (Gpd1l, D3ZAP9); Glycerol-3-phosphate acyltransferase 2, mitochondrial (Gpat2, D3ZI76); 1-acylglycerol-3-phosphate O-acyltransferase 1; Lipin 2; Diacylglycerol O-acyltransferase 1 (Dgat1, Q9ERM3)

Metabolites:
Coenzyme A; DG(20:3(8Z,11Z,14Z)/22:0/0:0); Dihomo-gamma-Linolenoyl-CoA; Dihydroxyacetone phosphate; Docosanoyl-CoA; Glycerol 3-phosphate; Hydrogen Ion; LPA(20:3(8Z,11Z,14Z)/0:0); NAD; NADH; Osbondoyl-CoA; PA(20:3(8Z,11Z,14Z)/22:0); Phosphate; TG(20:3(8Z,11Z,14Z)/22:0/22:5(4Z,7Z,10Z,13Z,16Z)); Water

Reactions and transport:
1. NADH + Dihydroxyacetone phosphate + Hydrogen Ion => NAD + Glycerol 3-phosphate; enzyme: Glycerol-3-phosphate dehydrogenase [NAD(+)], cytoplasmic (Gpd1l)
2. Dihomo-gamma-Linolenoyl-CoA + Glycerol 3-phosphate => Coenzyme A + LPA(20:3(8Z,11Z,14Z)/0:0); enzyme: Glycerol-3-phosphate acyltransferase 2, mitochondrial (Gpat2)
3. Transport: LPA(20:3(8Z,11Z,14Z)/0:0) [Mitochondrial Outer Membrane] => LPA(20:3(8Z,11Z,14Z)/0:0) [Endoplasmic Reticulum Membrane]
4. Docosanoyl-CoA + LPA(20:3(8Z,11Z,14Z)/0:0) => Coenzyme A + PA(20:3(8Z,11Z,14Z)/22:0); enzyme: 1-acylglycerol-3-phosphate O-acyltransferase 1
5. Water + PA(20:3(8Z,11Z,14Z)/22:0) => DG(20:3(8Z,11Z,14Z)/22:0/0:0) + Phosphate; enzyme: Lipin 2
6. DG(20:3(8Z,11Z,14Z)/22:0/0:0) + Osbondoyl-CoA => Coenzyme A + TG(20:3(8Z,11Z,14Z)/22:0/22:5(4Z,7Z,10Z,13Z,16Z)); enzyme: Diacylglycerol O-acyltransferase (Dgat1)

Linked pathways:
Glycolysis via Dihydroxyacetone phosphate